AGORA2 Streptococcus pneumoniae GA16121: genome-scale metabolic model of Streptococcus pneumoniae GA16121 (version 2.01)
AGORA2 reconstructs the metabolism of human-associated microbes: drafts from KBase/ModelSEED refined with the DEMETER pipeline (Heinken et al. 2023, PMID 36658342).

The model has 1084 reactions, 937 metabolites and 618 genes. Metabolites by compartment: cytosol 799, extracellular space 138.

Subsystems (reactions, genes):
- Exchange/demand reaction: 152, 107
- Transport, extracellular: 136, 115
- Glycerophospholipid metabolism: 123, 16
- Fatty acid synthesis: 92, 3
- Nucleotide interconversion: 51, 23
- Cell wall biosynthesis: 50, 18
- Glycolysis/gluconeogenesis: 30, 30
- Folate metabolism: 23, 17
- Valine, leucine, and isoleucine metabolism: 22, 12
- Pyrimidine synthesis: 22, 15
- Ubiquinone and other terpenoid-quinone biosynthesis: 21, 0
- Starch and sucrose metabolism: 19, 7
- Methionine and cysteine metabolism: 18, 20
- Peptide metabolism: 18, 2
- Pentose phosphate pathway: 18, 18
- Pyruvate metabolism: 15, 18
- Arginine and proline metabolism: 13, 10
- Aminosugar metabolism: 13, 15
- Vitamin B12 metabolism: 11, 1
- Purine synthesis: 11, 10
- Vitamin B2 metabolism: 11, 9
- Glycine, serine, alanine, and threonine metabolism: 11, 9
- Phenylalanine metabolism: 11, 12
- NAD metabolism: 11, 9
- Galactose metabolism: 10, 12
- CoA synthesis: 9, 8
- Terpenoid backbone biosynthesis: 9, 1
- Thiamine metabolism: 9, 12
- Lysine metabolism: 8, 7
- Alanine and aspartate metabolism: 8, 9
- Tryptophan metabolism: 8, 10
- Plant polysaccharide degradation: 8, 1
- Purine catabolism: 7, 6
- Heme synthesis: 7, 2
- Pyrimidine catabolism: 7, 7
- Fructose and mannose metabolism: 7, 7
- Pentose and glucuronate interconversions: 6, 4
- Glutamate metabolism: 6, 5
- Glutathione metabolism: 5, 3
- Squalene and cholesterol synthesis: 5, 5
- Vitamin B6 metabolism: 4, 4
- Butanoate metabolism: 4, 6
- Nucleotide salvage pathway: 4, 4
- Reactions with no subsystem: 4, 5
- Urea cycle: 4, 2
- Tetrahydrobiopterin metabolism: 3, 2
- Cholesterol metabolism: 3, 2
- Hyaluronan metabolism: 3, 0
- Inositol phosphate metabolism: 3, 1
- Propanoate metabolism: 3, 4
- Tyrosine metabolism: 3, 4
- Fatty acid oxidation: 2, 3
- Drug metabolism: 2, 2
- Citric acid cycle: 2, 0
- Nucleotide sugar metabolism: 2, 2
- Lipopolysaccharide biosynthesis: 2, 2
- tRNA Charging: 2, 1
- ROS detoxification: 2, 2
- Benzoate degradation: 1, 1
- Ascorbate and aldarate metabolism: 1, 1
- Biotin metabolism: 1, 3
- Miscellaneous: 1, 1
- Biosynthesis of siderophore group nonribosomal peptides: 1, 1
- Glyoxylate and dicarboxylate metabolism: 1, 1
- Oxidative phosphorylation: 1, 1
- Others: 1, 2
- Sulfur metabolism: 1, 2
- Methane metabolism: 1, 0
- Unassigned: 1, 3